2-Oxocarboxylic acid metabolism in an organism or community that the file does not name
Subsystem of model_Bpertussis_diamond_auto (BioSystemsUM/merlinv4_paper), a genome-scale metabolic model of an organism or community that the file does not name. It holds 35 reactions and 36 genes.

1. (S)-2-Acetolactate + CO2 <=> 2 Pyruvate, EC 2.2.1.6
   (S)-2-Acetolactate + CO2 ⇌ 2 Pyruvate  (inside)
   Genes: BP0467 or BP1860 or BP0773 or BP0790 or BP0860 or BP0789

2. Pyruvate + 2-Oxobutanoate <=> (S)-2-Aceto-2-hydroxybutanoate + CO2, EC 2.2.1.6
   2-Oxobutanoate + Pyruvate ⇌ (S)-2-Aceto-2-hydroxybutanoate + CO2  (inside)
   Genes: (BP0789 and BP0790) or (BP0467 and BP0790) or (BP0790 and BP1860)

3. (S)-2-Aceto-2-hydroxybutanoate <=> (R)-3-Hydroxy-3-methyl-2-oxopentanoate, EC 1.1.1.86, 5.4.99.3
   (S)-2-Aceto-2-hydroxybutanoate ⇌ (R)-3-Hydroxy-3-methyl-2-oxopentanoate  (inside)
   Genes: BP0791

4. (R)-2,3-Dihydroxy-3-methylpentanoate + NADP+ <=> (R)-3-Hydroxy-3-methyl-2-oxopentanoate + NADPH + H+, EC 1.1.1.86
   (R)-2,3-Dihydroxy-3-methylpentanoate + NADP+ ⇌ H+ + (R)-3-Hydroxy-3-methyl-2-oxopentanoate + NADPH  (inside)
   Genes: BP0791

5. (2R,3S)-3-Isopropylmalate + NAD+ <=> (2S)-2-Isopropyl-3-oxosuccinate + NADH + H+, EC 1.1.1.85
   NAD+ + (2R,3S)-3-Isopropylmalate ⇌ H+ + NADH + (2S)-2-Isopropyl-3-oxosuccinate  (inside)
   Genes: BP2291 or BP1483

6. 4-Methyl-2-oxopentanoate + CO2 <=> (2S)-2-Isopropyl-3-oxosuccinate, EC 1.1.1.85
   4-Methyl-2-oxopentanoate + CO2 ⇌ (2S)-2-Isopropyl-3-oxosuccinate  (inside)
   Genes: BP2291 or BP1483

7. 2-Oxobutanoate + CO2 + NADH + H+ <=> D-erythro-3-Methylmalate + NAD+, EC 1.1.1.85
   2-Oxobutanoate + H+ + NADH + CO2 ⇌ D-erythro-3-Methylmalate + NAD+  (inside)
   Genes: BP2291 or BP1483

8. (R)-2,3-Dihydroxy-3-methylbutanoate + NADP+ <=> 3-Hydroxy-3-methyl-2-oxobutanoic acid + NADPH + H+, EC 1.1.1.86
   NADP+ + (R)-2,3-Dihydroxy-3-methylbutanoate ⇌ H+ + NADPH + 3-Hydroxy-3-methyl-2-oxobutanoic acid  (inside)
   Genes: BP0791

9. (S)-2-Acetolactate <=> 3-Hydroxy-3-methyl-2-oxobutanoic acid, EC 1.1.1.86, 5.4.99.3
   (S)-2-Acetolactate ⇌ 3-Hydroxy-3-methyl-2-oxobutanoic acid  (inside)
   Genes: BP0791

10. (R)-2,3-Dihydroxy-3-methylpentanoate <=> (S)-3-Methyl-2-oxopentanoic acid + H2O, EC 4.2.1.9
   (R)-2,3-Dihydroxy-3-methylpentanoate ⇌ H2O + (S)-3-Methyl-2-oxopentanoic acid  (inside)
   Genes: BP0289 or BP3043

11. L-Isoleucine + 2-Oxoglutarate <=> (S)-3-Methyl-2-oxopentanoic acid + L-Glutamate, EC 2.6.1.42
   L-Isoleucine + 2-Oxoglutarate ⇌ L-Glutamate + (S)-3-Methyl-2-oxopentanoic acid  (inside)
   Genes: BP3398

12. L-Valine + 2-Oxoglutarate <=> 3-Methyl-2-oxobutanoic acid + L-Glutamate, EC 2.6.1.42, 2.6.1.6
   2-Oxoglutarate + L-Valine ⇌ L-Glutamate + 3-Methyl-2-oxobutanoic acid  (inside)
   Genes: BP3398

13. L-Leucine + 2-Oxoglutarate <=> 4-Methyl-2-oxopentanoate + L-Glutamate, EC 2.6.1.42, 2.6.1.67, 2.6.1.6
   L-Leucine + 2-Oxoglutarate ⇌ L-Glutamate + 4-Methyl-2-oxopentanoate  (inside)
   Genes: BP3398

14. N-Acetylornithine + 2-Oxoglutarate <=> N-Acetyl-L-glutamate 5-semialdehyde + L-Glutamate, EC 2.6.1.11
   N-Acetylornithine + 2-Oxoglutarate ⇌ L-Glutamate + N-Acetyl-L-glutamate 5-semialdehyde  (inside)
   Genes: BP2218 or BP0451 or BP0539 or BP3539 or BP2298 or BP1977

15. L-Tyrosine + 2-Oxoglutarate <=> 3-(4-Hydroxyphenyl)pyruvate + L-Glutamate, EC 2.6.1.57, 2.6.1.5, 2.6.1.1, 2.6.1.9
   L-Tyrosine + 2-Oxoglutarate ⇌ L-Glutamate + 3-(4-Hydroxyphenyl)pyruvate  (inside)
   Genes: BP1795 or BP2858

16. L-Aspartate + 2-Oxoglutarate <=> Oxaloacetate + L-Glutamate, EC 2.6.1.1
   L-Aspartate + 2-Oxoglutarate ⇌ L-Glutamate + Oxaloacetate  (inside)
   Genes: BP1795 or BP2858 or BP1185

17. Acetyl-CoA + L-Glutamate <=> CoA + N-Acetyl-L-glutamate, EC 2.3.1.1
   L-Glutamate + Acetyl-CoA ⇌ N-Acetyl-L-glutamate + CoA  (inside)
   Genes: BP2335

18. ATP + N-Acetyl-L-glutamate <=> ADP + N-Acetyl-L-glutamate 5-phosphate, EC 2.7.2.8
   N-Acetyl-L-glutamate + ATP ⇌ ADP + N-Acetyl-L-glutamate 5-phosphate  (inside)
   Genes: BP0383

19. N-Acetyl-L-glutamate 5-semialdehyde + Orthophosphate + NADP+ <=> N-Acetyl-L-glutamate 5-phosphate + NADPH + H+, EC 1.2.1.38
   NADP+ + Orthophosphate + N-Acetyl-L-glutamate 5-semialdehyde ⇌ H+ + NADPH + N-Acetyl-L-glutamate 5-phosphate  (inside)
   Genes: BP2960

20. L-Phenylalanine + 2-Oxoglutarate <=> Phenylpyruvate + L-Glutamate, EC 2.6.1.57, 2.6.1.5, 2.6.1.1, 2.6.1.9
   2-Oxoglutarate + L-Phenylalanine ⇌ L-Glutamate + Phenylpyruvate  (inside)
   Genes: BP1795 or BP2858

21. (2R,3S)-3-Isopropylmalate + NAD+ <=> 4-Methyl-2-oxopentanoate + CO2 + NADH + H+, EC 1.1.1.85
   NAD+ + (2R,3S)-3-Isopropylmalate ⇌ H+ + NADH + 4-Methyl-2-oxopentanoate + CO2  (inside)
   Genes: BP2291 or BP1483

22. alpha-Isopropylmalate + CoA <=> Acetyl-CoA + 3-Methyl-2-oxobutanoic acid + H2O, EC 2.3.3.13
   alpha-Isopropylmalate + CoA ⇌ H2O + 3-Methyl-2-oxobutanoic acid + Acetyl-CoA  (inside)
   Genes: BP0131

23. (R)-2,3-Dihydroxy-3-methylbutanoate <=> 3-Methyl-2-oxobutanoic acid + H2O, EC 4.2.1.9
   (R)-2,3-Dihydroxy-3-methylbutanoate ⇌ H2O + 3-Methyl-2-oxobutanoic acid  (inside)
   Genes: BP0289 or BP3043

24. Citrate <=> cis-Aconitate + H2O, EC 4.2.1.3
   Citrate ⇌ H2O + cis-Aconitate  (inside)
   Genes: BP2369 or BP2014 or BP2021

25. Isocitrate <=> cis-Aconitate + H2O, EC 4.2.1.3
   Isocitrate ⇌ H2O + cis-Aconitate  (inside)
   Genes: BP2369 or BP2014 or BP2021

26. ATP + L-Aspartate <=> ADP + 4-Phospho-L-aspartate, EC 2.7.2.4
   L-Aspartate + ATP ⇌ ADP + 4-Phospho-L-aspartate  (inside)
   Genes: BP1913

27. L-Aspartate 4-semialdehyde + Orthophosphate + NADP+ <=> 4-Phospho-L-aspartate + NADPH + H+, EC 1.2.1.11
   NADP+ + L-Aspartate 4-semialdehyde + Orthophosphate ⇌ H+ + 4-Phospho-L-aspartate + NADPH  (inside)
   Genes: BP1484

28. N-Acetylornithine + H2O <=> Acetate + L-Ornithine, EC 3.5.1.16, 3.5.1.14
   H2O + N-Acetylornithine ⇌ Acetate + L-Ornithine  (inside)
   Genes: BP0655 or BP3588

29. Citrate <=> Isocitrate, EC 4.2.1.3
   Citrate ⇌ Isocitrate  (inside)
   Genes: BP2369 or BP2014 or BP2021

30. Isocitrate + NADP+ <=> Oxalosuccinate + NADPH + H+, EC 1.1.1.42
   NADP+ + Isocitrate ⇌ H+ + Oxalosuccinate + NADPH  (inside)
   Genes: BP2488

31. Oxalosuccinate <=> 2-Oxoglutarate + CO2, EC 1.1.1.42
   Oxalosuccinate ⇌ 2-Oxoglutarate + CO2  (inside)
   Genes: BP2488

32. Isocitrate + NADP+ <=> 2-Oxoglutarate + CO2 + NADPH + H+, EC 1.1.1.42
   NADP+ + Isocitrate ⇌ H+ + NADPH + 2-Oxoglutarate + CO2  (inside)
   Genes: BP2488

33. (2R,3S)-3-Isopropylmalate <=> alpha-Isopropylmalate, EC 4.2.1.33
   (2R,3S)-3-Isopropylmalate ⇌ alpha-Isopropylmalate  (inside)
   Genes: BP1356 or BP1481 or BP1482

34. alpha-Isopropylmalate <=> 2-Isopropylmaleate + H2O, EC 4.2.1.33
   alpha-Isopropylmalate ⇌ H2O + 2-Isopropylmaleate  (inside)
   Genes: (BP1481 and BP1482) or BP1481 or (BP1356 and BP1481)

35. (2R,3S)-3-Isopropylmalate <=> 2-Isopropylmaleate + H2O, EC 4.2.1.33
   (2R,3S)-3-Isopropylmalate ⇌ H2O + 2-Isopropylmaleate  (inside)
   Genes: (BP1481 and BP1482) or BP1481 or (BP1356 and BP1481)

Genes: BP0467, BP1860, BP0773, BP0790, BP0860, BP0789, BP3398, BP2291, BP1483, BP0791, BP2488, BP0289, BP3043, BP2960, BP2369, BP2014, BP2021, BP1913, BP2218, BP0451, BP0539, BP3539, BP2298, BP1977, BP0655, BP3588, BP1795, BP2858, BP0131, BP0383, BP1484, BP1185, BP2335, BP1481, BP1482, BP1356